Glycolysis / Gluconeogenesis in Pseudolactococcus piscium MKFS47
Subsystem of KBase model GCF_000981525.1, a genome-scale metabolic model of Pseudolactococcus piscium MKFS47. It holds 20 reactions and 36 genes.
The model file names no subsystems; reactions are grouped by the subsystem or pathway that their identifiers have in BiGG, VMH, KEGG or MetaCyc, so a group may be only a fragment of its pathway.

1. Salicin 6-phosphate glucohydrolase (rxn03482_c0), EC 3.2.1.86
   H2O + Salicin-6P => beta-D-Glucose 6-phosphate + Saligenin  (cytosol)
   Genes: LACPI_RS02255 and LACPI_RS08310 and LACPI_RS11355 and LACPI_RS04095 and LACPI_RS11345 and LACPI_RS03625 and LACPI_RS00930 and LACPI_RS06270 and LACPI_RS11335 and LACPI_RS00925

2. beta-D-Glucose 6-phosphate ketol-isomerase (rxn02380_c0), EC 5.3.1.9
   beta-D-Glucose 6-phosphate <=> D-fructose-6-phosphate  (cytosol)
   Genes: LACPI_RS08595

3. ATP:beta-D-glucose 6-phosphotransferase (rxn01169_c0), EC 2.7.1.1, 2.7.1.2
   ATP + beta-D-Glucose <=> ADP + H+ + beta-D-Glucose 6-phosphate  (cytosol)
   Genes: LACPI_RS07170

4. alpha-D-Glucose 6-phosphate ketol-isomerase (rxn01977_c0), EC 5.1.3.15, 5.3.1.9
   D-glucose-6-phosphate <=> beta-D-Glucose 6-phosphate  (cytosol)
   Genes: LACPI_RS08595

5. D-Glyceraldehyde-3-phosphate:NAD+ oxidoreductase(phosphorylating) (rxn00781_c0), EC 1.2.1.12, 1.2.1.59
   NAD + Phosphate + Glyceraldehyde3-phosphate <=> NADH + H+ + 1,3-Bisphospho-D-glycerate  (cytosol)
   Genes: LACPI_RS01530

6. ATP:3-phospho-D-glycerate 1-phosphotransferase (rxn01100_c0), EC 2.7.2.3
   ATP + 3-Phosphoglycerate <=> ADP + 1,3-Bisphospho-D-glycerate  (cytosol)
   Genes: LACPI_RS00845

7. (S)-Lactate:NAD+ oxidoreductase (rxn00499_c0), EC 1.1.1.27
   NAD + L-Lactate <=> NADH + Pyruvate + H+  (cytosol)
   Genes: LACPI_RS06965 and LACPI_RS09555

8. ATP:pyruvate 2-O-phosphotransferase (rxn00148_c0), EC 2.7.1.40
   ATP + Pyruvate <=> ADP + Phosphoenolpyruvate + H+  (cytosol)
   Genes: LACPI_RS06415

9. 2-phospho-D-glycerate hydro-lyase (phosphoenolpyruvate-forming) (rxn00459_c0), EC 4.2.1.11
   2-Phospho-D-glycerate <=> H2O + Phosphoenolpyruvate  (cytosol)
   Genes: LACPI_RS08855

10. pyruvate:thiamin diphosphate acetaldehydetransferase (decarboxylating) (rxn00011_c0), EC 1.2.4.1, 2.2.1.6, 4.1.1.1
   Pyruvate + TPP + H+ => CO2 + 2-Hydroxyethyl-ThPP  (cytosol)
   Genes: (LACPI_RS01460 and LACPI_RS01455) or LACPI_RS05810 or (LACPI_RS05375 and LACPI_RS05380 and LACPI_RS04200 and LACPI_RS04205)

11. 2-(alpha-Hydroxyethyl)thiamine diphosphate:lipoamide (rxn02342_c0), EC 1.2.4.1
   Lipoamide + 2-Hydroxyethyl-ThPP <=> TPP + S-Acetyldihydrolipoamide  (cytosol)
   Genes: LACPI_RS05375 and LACPI_RS05380 and LACPI_RS04200 and LACPI_RS04205

12. acetyl-CoA:enzyme N6-(dihydrolipoyl)lysine S-acetyltransferase (rxn01871_c0), EC 2.3.1.12
   Acetyl-CoA + Dihydrolipoamide <=> CoA + S-Acetyldihydrolipoamide  (cytosol)
   Genes: LACPI_RS04210

13. D-glyceraldehyde-3-phosphate aldose-ketose-isomerase (rxn00747_c0), EC 5.3.1.1
   Glyceraldehyde3-phosphate <=> Glycerone-phosphate  (cytosol)
   Genes: LACPI_RS09620

14. glycogen synthase (ADPGlc) (rxn08615_c0), EC 2.4.1.21
   ADPglucose + glycogen(n-1) <=> ADP + Glycogen  (cytosol)
   Genes: LACPI_RS02895

15. Arbutin 6-phosphate glucohydrolase (rxn03481_c0), EC 3.2.1.86
   H2O + Arbutin-6P => Quinol + beta-D-Glucose 6-phosphate  (cytosol)
   Genes: LACPI_RS02255 and LACPI_RS08310 and LACPI_RS11355 and LACPI_RS04095 and LACPI_RS11345 and LACPI_RS03625 and LACPI_RS00930 and LACPI_RS06270 and LACPI_RS11335 and LACPI_RS00925

16. 2-Phospho-D-glycerate 2,3-phosphomutase (rxn01106_c0), EC 5.4.2.1, 5.4.2.11, 5.4.2.12
   2-Phospho-D-glycerate <=> 3-Phosphoglycerate  (cytosol)
   Genes: LACPI_RS09510

17. Ethanol:NAD+ oxidoreductase (rxn00543_c0), EC 1.1.1.1, 1.1.1.71
   NAD + Ethanol <=> NADH + H+ + Acetaldehyde  (cytosol)
   Genes: LACPI_RS04870 and LACPI_RS11190 and LACPI_RS06680

18. alpha-D-Glucose 1-phosphate 1,6-phosphomutase (rxn00704_c0), EC 5.4.2.2, 5.4.2.5
   Glucose-1-phosphate <=> D-glucose-6-phosphate  (cytosol)
   Genes: LACPI_RS02930

19. D-glucose 1-epimerase (rxn01171_c0), EC 5.1.3.3
   D-Glucose <=> beta-D-Glucose  (cytosol)
   Genes: LACPI_RS01170 and LACPI_RS03445

20. D-glyceraldehyde 3-phosphate:NADP+ oxidoreductase (rxn00779_c0), EC 1.2.1.9
   H2O + NADP + Glyceraldehyde3-phosphate => NADPH + 2 H+ + 3-Phosphoglycerate  (cytosol)
   Genes: LACPI_RS02460